Sterol Biosynthesis in Streptococcus dysgalactiae subsp equisimilis AC 2713
Subsystem of EMBL GEMs Streptococcus dysgalactiae subsp equisimilis AC 2713, a genome-scale metabolic model of Streptococcus dysgalactiae subsp equisimilis AC 2713. It holds 6 reactions and 3 genes.
The model file names no subsystems; reactions are grouped by the subsystem or pathway that their identifiers have in BiGG, VMH, KEGG or MetaCyc, so a group may be only a fragment of its pathway.

1. Mevalonate kinase  atp, EC 2.7.1.36
   ATP + R Mevalonate -> ADP + H+ + R 5 Phosphomevalonate  (cytosol)
   Genes: WP_015016920.1

2. Phosphomevalonate kinase, EC 2.7.4.2
   ATP + R 5 Phosphomevalonate -> ADP + R 5 Diphosphomevalonate  (cytosol)
   Genes: WP_015057510.1

3. Diphosphomevalonate decarboxylase, EC 4.1.1.33
   ATP + R 5 Diphosphomevalonate -> ADP + CO2 + Isopentenyl diphosphate + Phosphate  (cytosol)
   Genes: WP_015057509.1

4. Mevalonate kinase  ctp, EC 2.7.1.36
   CTP + R Mevalonate -> CDP + H+ + R 5 Phosphomevalonate  (cytosol)
   Genes: WP_015016920.1

5. Mevalonate kinase  gtp, EC 2.7.1.36
   GTP + R Mevalonate -> GDP + H+ + R 5 Phosphomevalonate  (cytosol)
   Genes: WP_015016920.1

6. Mevalonate kinase  utp, EC 2.7.1.36
   UTP + R Mevalonate -> H+ + UDP + R 5 Phosphomevalonate  (cytosol)
   Genes: WP_015016920.1

Genes: WP_015057509.1, WP_015016920.1, WP_015057510.1